One subsystem of Path2Models BMID000000140575, a genome-scale metabolic model of Cryptobacterium curtum (strain ATCC 700683 / DSM 15641 / 12-3): 3 reactions and 1 gene.
The model assigns no subsystems; reactions are grouped by the KEGG pathway of their KEGG reaction, so a group may be only a fragment of its pathway. Arrows are two-way because the pipeline did not curate directions.

reaction | equation | compartment | EC | gene rule | PMID
R05297 | 2-Hydroxy-cis-hex-2,4-dienoate + H2O ⇌ 4-hydroxy-2-oxohexanoate | intracellular | 4.2.1.132, 4.2.1.80 | - | -
R05298 | pyruvate + propanal ⇌ 4-hydroxy-2-oxohexanoate | intracellular | 4.1.3.-, 4.1.3.39 | - | -
acetaldehyde:NAD+ oxidoreductase (CoA-acetylating) | H(+) + NADH(2-) + acetyl-CoA(4-) ⇌ CoA + acetaldehyde + NAD(+) | intracellular | 1.2.1.10 | MetaCyc_GH4Z_86_MONOMER | -

Subsystem: Xylene degradation